Vitamin B6 metabolism in an organism or community that the file does not name
Subsystem of modelseedpy_model (C-CoMP-STC/GEM-mit1002), a genome-scale metabolic model of an organism or community that the file does not name. It holds 8 reactions and 8 genes.
The model file names no subsystems; reactions are grouped by the subsystem or pathway that their identifiers have in BiGG, VMH, KEGG or MetaCyc, so a group may be only a fragment of its pathway.

1. pyridoxine 5'-phosphate synthase, EC 2.6.99.2
   1-deoxy-D-xylulose5-phosphate + 3-Amino-2-oxopropyl phosphate => Pyridoxine phosphate + 2 H2O + Phosphate + H+  (cytosol)
   Genes: 771

2. Pyridoxine 5-phosphate:oxygen oxidoreductase (deaminating), EC 1.4.3.5
   O2 + Pyridoxine phosphate => Pyridoxal phosphate + H2O2  (cytosol)
   Genes: 2621 or 1672

3. D-erythrose 4-phosphate:NAD+ oxidoreductase, EC 1.2.1.72
   D-Erythrose4-phosphate + H2O + NAD => 4-Phosphoerythronate + NADH + 2 H+  (cytosol)
   Genes: 840

4. 4-phospho-D-erythronate:NAD+ 2-oxidoreductase, EC 1.1.1.290
   NAD + 4-Phosphoerythronate <=> 2-Oxo-3-hydroxy-4-phosphobutanoate + NADH + H+  (cytosol)
   Genes: 2447

5. O-Phospho-4-hydroxy-L-threonine:2-oxoglutarate aminotransferase, EC 2.6.1.52
   2-Oxoglutarate + 4-(Phosphonooxy)-threonine <=> L-Glutamate + 2-Oxo-3-hydroxy-4-phosphobutanoate  (cytosol)
   Genes: 2107

6. Pyridoxamine-5'-phosphate:oxygen oxidoreductase (deaminating), EC 1.4.3.5
   Pyridoxamine phosphate + H2O + O2 => Pyridoxal phosphate + NH3 + H2O2  (cytosol)
   Genes: 2621 or 1672

7. NAD-dependent threonine 4-phosphate dehydrogenase, EC 1.1.1.262
   4-(Phosphonooxy)-threonine + NAD <=> 2-Amino-3-oxo-4-phosphonooxybutyrate + NADH + H+  (cytosol)
   Genes: 762

8. O-Phospho-4-hydroxy-L-threonine phospho-lyase (adding water), EC 4.2.3.1
   H2O + 4-(Phosphonooxy)-threonine => 4-Hydroxy-L-threonine + Phosphate  (cytosol)
   Genes: 2980